Cardiolipin Biosynthesis CL(22:5(4Z,7Z,10Z,13Z,16Z)/18:1(9Z)/20:2(11Z,14Z)/22:5(4Z,7Z,10Z,13Z,16Z)) (SMP0700746)

Organism: Rattus norvegicus
Category: Metabolite Pathway / Metabolic

Description
Cardiolipin (CL) is an important component of the inner mitochondrial membrane where it constitutes about 20% of the total lipid composition. It is essential for the optimal function of numerous enzymes that are involved in mitochondrial energy metabolism (Wikipedia). Cardiolipin biosynthesis occurs mainly in the mitochondria, but there also exists an alternative synthesis route for CDP-diacylglycerol that takes place in the endoplasmic reticulum. This second route may supplement this pathway. All membrane-localized enzymes are coloured dark green in the image. First, dihydroxyacetone phosphate (or glycerone phosphate) from glycolysis is used by the cytosolic enzyme glycerol-3-phosphate dehydrogenase [NAD(+)] to synthesize sn-glycerol 3-phosphate. Second, the mitochondrial outer membrane enzyme glycerol-3-phosphate acyltransferase esterifies an acyl-group to the sn-1 position of sn-glycerol 3-phosphate to form 1-acyl-sn-glycerol 3-phosphate (lysophosphatidic acid or LPA). Third, the enzyme 1-acyl-sn-glycerol-3-phosphate acyltransferase converts LPA into phosphatidic acid (PA or 1,2-diacyl-sn-glycerol 3-phosphate) by esterifying an acyl-group to the sn-2 position of the glycerol backbone. PA is then transferred to the inner mitochondrial membrane to continue cardiolipin synthesis. Fourth, magnesium-dependent phosphatidate cytidylyltransferase catalyzes the conversion of PA into CDP-diacylglycerol. Fifth, CDP-diacylglycerol--glycerol-3-phosphate 3-phosphatidyltransferase synthesizes phosphatidylglycerophosphate (PGP). Sixth, phosphatidylglycerophosphatase and protein-tyrosine phosphatase dephosphorylates PGP to form phosphatidylglycerol (PG). Last, cardiolipin synthase catalyzes the synthesis of cardiolipin by transferring a phosphatidyl group from a second CDP-diacylglycerol to PG. It requires a divalent metal cation cofactor.

References
PMID 15057822, PMID 22673903, PMID 15489334, PMID 15632090